Organism: Homo sapiens
Category: Metabolic

## Summary
A triglyceride (TG, triacylglycerol, TAG, or triacylglyceride) is an ester derived from glycerol and three fatty acids. Triglycerides are the main constituents of body fat in humans and other animals, as well as vegetable fat. They are also present in the blood to enable the bidirectional transference of adipose fat and blood glucose from the liver, and are a major component of human skin oils. (Wikipedia) De novo biosynthesis of triglycerides is also known as the phosphatidic acid pathway, and it is mainly associated with the liver and adipose tissue. All membrane-localized enzymes are coloured dark green in the image. First, dihydroxyacetone phosphate (or glycerone phosphate) from glycolysis is used by the cytosolic enzyme glycerol-3-phosphate dehydrogenase [NAD(+)] to synthesize sn-glycerol 3-phosphate. Second, the mitochondrial outer membrane enzyme glycerol-3-phosphate acyltransferase esterifies an acyl-group to the sn-1 position of sn-glycerol 3-phosphate to form 1-acyl-sn-glycerol 3-phosphate (lysophosphatidic acid or LPA). The next three steps are localized to the endoplasmic reticulum membrane. The enzyme 1-acyl-sn-glycerol-3-phosphate acyltransferase converts LPA into phosphatidic acid (1,2-diacyl-sn-glycerol 3-phosphate) by esterifying an acyl-group to the sn-2 position of the glycerol backbone. Next, magnesium-dependent phosphatidate phosphatase catalyzes the conversion of phosphatidic acid into diacylglycerol. Last, the enzyme diacylglycerol O-acyltransferase synthesizes triacylglycerol from diacylglycerol and a fatty acyl-CoA.

## Proteins
Glycerol-3-phosphate acyltransferase 1, mitochondrial (GPAM, Q9HCL2); Glycerol-3-phosphate dehydrogenase [NAD(+)], cytoplasmic (GPD1, P21695); 1-acyl-sn-glycerol-3-phosphate acyltransferase alpha (AGPAT1, Q99943); Diacylglycerol O-acyltransferase 1 (DGAT1, O75907); Phosphatidate phosphatase LPIN1 (LPIN1, Q14693)

## Metabolites
Coenzyme A; DG(i-20:0/8:0/0:0); Dihydroxyacetone phosphate; Glycerol 3-phosphate; Heneicosanoyl-CoA; Hydrogen Ion; Isoeicosanoyl-CoA; LPA(i-20:0/0:0); NAD; NADH; Octanoyl-CoA; PA(i-20:0/8:0); Phosphate; TG(i-20:0/8:0/21:0); Water

## Steps
1. NADH + Dihydroxyacetone phosphate + Hydrogen Ion => NAD + Glycerol 3-phosphate; catalyst: Glycerol-3-phosphate dehydrogenase [NAD(+)], cytoplasmic (GPD1)
2. Isoeicosanoyl-CoA + Glycerol 3-phosphate => Coenzyme A + LPA(i-20:0/0:0); catalyst: Glycerol-3-phosphate acyltransferase 1, mitochondrial (GPAM)
3. LPA(i-20:0/0:0) + Octanoyl-CoA => Coenzyme A + PA(i-20:0/8:0); catalyst: 1-acyl-sn-glycerol-3-phosphate acyltransferase alpha (AGPAT1)
4. Water + PA(i-20:0/8:0) => DG(i-20:0/8:0/0:0) + Phosphate; catalyst: Phosphatidate phosphatase LPIN1 (LPIN1)
5. Heneicosanoyl-CoA + DG(i-20:0/8:0/0:0) => Coenzyme A + TG(i-20:0/8:0/21:0); catalyst: Diacylglycerol O-acyltransferase 1 (DGAT1)

## Linked pathways
Glycolysis via Dihydroxyacetone phosphate

## References
PMID 18238778, PMID 21873652, PMID 16214399, PMID 8944226, PMID 24549054, PMID 7772607, PMID 14702039, PMID 17974005

Pathway: De Novo Triacylglycerol Biosynthesis TG(i-20:0/8:0/21:0) (SMP0040195, PW041099)